One subsystem of AGORA 1.03 Gordonia rubripertincta NBRC 101908, a genome-scale metabolic model of Gordonia rubripertincta NBRC 101908: 3 reactions and 3 genes.

1. galactarate dehydratase, EC 4.2.1.42
   D-Galactarate → 5-Dehydro-4-deoxy-D-glucarate + Water  (cytosol)
   Genes: g.23931.CDS.2256 or g.23931.CDS.985

2. L-gulono-1,4-lactone oxidase (EC 1.1.3.8)
   L-ascorbate + proton ⇌ L-xylo-Hexulonolactone  (cytosol)
   Genes: g.23931.CDS.4074

3. L-gulono-1,4-lactone oxidase (EC 1.1.3.8)
   L-gulono-1,4-lactone + O2 → Hydrogen peroxide + L-xylo-Hexulonolactone  (cytosol)
   Genes: g.23931.CDS.4074

Subsystem: Ascorbate and aldarate metabolism